Pathway: Metabolic pathways - Chlamydia trachomatis L2b/Ams2 (part 1 of 3)
KEGG pathway ctla01100
Organism: Chlamydia trachomatis L2b/Ams2 (Prokaryotes > Bacteria > Chlamydiota > Chlamydia)
Genes are placed on KEGG's reference pathway by orthology. The organism may not use every step.
Class: Pathway map

Fatty acid biosynthesis, elongation (module M00083, complete in this genome):
1) Acetyl-[acyl-carrier protein] + Malonyl-[acyl-carrier protein] <=> Acetoacetyl-[acp]. Acetyl-[acyl-carrier protein] + Malonyl-[acyl-carrier protein] <=> Acetoacetyl-[acp] + CO2 + Acyl-carrier protein (R04355, EC 2.3.1.179). Catalysed by 3-oxoacyl-[acyl-carrier-protein] synthase II: L2BAMS2_00818.
2) Acetoacetyl-[acp] <=> (3R)-3-Hydroxybutanoyl-[acyl-carrier protein]. (3R)-3-Hydroxybutanoyl-[acyl-carrier protein] + NADP+ <=> Acetoacetyl-[acp] + NADPH + H+ (R04533, EC 1.1.1.100). Catalysed by 3-oxoacyl-[acyl-carrier protein] reductase: L2BAMS2_00242.
3) (3R)-3-Hydroxybutanoyl-[acyl-carrier protein] <=> But-2-enoyl-[acyl-carrier protein]. (3R)-3-Hydroxybutanoyl-[acyl-carrier protein] <=> But-2-enoyl-[acyl-carrier protein] + H2O (R04428, EC 4.2.1.59). Catalysed by 3-hydroxyacyl-[acyl-carrier-protein] dehydratase: L2BAMS2_00558.
4) But-2-enoyl-[acyl-carrier protein] <=> Butyryl-[acp]. Butyryl-[acp] + NAD+ <=> But-2-enoyl-[acyl-carrier protein] + NADH + H+ (R04429, EC 1.3.1.9). Catalysed by enoyl-[acyl-carrier protein] reductase I: L2BAMS2_00105. Alternatively: Butyryl-[acp] + NADP+ <=> But-2-enoyl-[acyl-carrier protein] + NADPH + H+ (R04430, EC 1.3.1.10). Catalysed by enoyl-[acyl-carrier protein] reductase I: L2BAMS2_00105.
5) Butyryl-[acp] + Malonyl-[acyl-carrier protein] <=> 3-Oxohexanoyl-[acp]. Butyryl-[acp] + Malonyl-[acyl-carrier protein] <=> 3-Oxohexanoyl-[acp] + CO2 + Acyl-carrier protein (R04952, EC 2.3.1.179). Catalysed by 3-oxoacyl-[acyl-carrier-protein] synthase II: L2BAMS2_00818.
6) 3-Oxohexanoyl-[acp] <=> (3R)-3-Hydroxyhexanoyl-[acyl-carrier protein]. (3R)-3-Hydroxyhexanoyl-[acyl-carrier protein] + NADP+ <=> 3-Oxohexanoyl-[acp] + NADPH + H+ (R04953, EC 1.1.1.100). Catalysed by 3-oxoacyl-[acyl-carrier protein] reductase: L2BAMS2_00242.
7) (3R)-3-Hydroxyhexanoyl-[acyl-carrier protein] <=> trans-Hex-2-enoyl-[acp]. (3R)-3-Hydroxyhexanoyl-[acyl-carrier protein] <=> trans-Hex-2-enoyl-[acp] + H2O (R04954, EC 4.2.1.59). Catalysed by 3-hydroxyacyl-[acyl-carrier-protein] dehydratase: L2BAMS2_00558.
8) trans-Hex-2-enoyl-[acp] <=> Hexanoyl-[acp]. Hexanoyl-[acp] + NAD+ <=> trans-Hex-2-enoyl-[acp] + NADH + H+ (R04955, EC 1.3.1.9). Catalysed by enoyl-[acyl-carrier protein] reductase I: L2BAMS2_00105. Alternatively: Hexanoyl-[acp] + NADP+ <=> trans-Hex-2-enoyl-[acp] + NADPH + H+ (R04956, EC 1.3.1.10). Catalysed by enoyl-[acyl-carrier protein] reductase I: L2BAMS2_00105.
9) Hexanoyl-[acp] + Malonyl-[acyl-carrier protein] <=> 3-Oxooctanoyl-[acp]. Hexanoyl-[acp] + Malonyl-[acyl-carrier protein] <=> 3-Oxooctanoyl-[acp] + CO2 + Acyl-carrier protein (R04957, EC 2.3.1.179). Catalysed by 3-oxoacyl-[acyl-carrier-protein] synthase II: L2BAMS2_00818.
10) 3-Oxooctanoyl-[acp] <=> (3R)-3-Hydroxyoctanoyl-[acyl-carrier protein]. (3R)-3-Hydroxyoctanoyl-[acyl-carrier protein] + NADP+ <=> 3-Oxooctanoyl-[acp] + NADPH + H+ (R04536, EC 1.1.1.100). Catalysed by 3-oxoacyl-[acyl-carrier protein] reductase: L2BAMS2_00242.
11) (3R)-3-Hydroxyoctanoyl-[acyl-carrier protein] <=> trans-Oct-2-enoyl-[acp]. (3R)-3-Hydroxyoctanoyl-[acyl-carrier protein] <=> trans-Oct-2-enoyl-[acp] + H2O (R04537, EC 4.2.1.59). Catalysed by 3-hydroxyacyl-[acyl-carrier-protein] dehydratase: L2BAMS2_00558.
12) trans-Oct-2-enoyl-[acp] <=> Octanoyl-[acp]. Octanoyl-[acp] + NAD+ <=> trans-Oct-2-enoyl-[acp] + NADH + H+ (R04958, EC 1.3.1.9). Catalysed by enoyl-[acyl-carrier protein] reductase I: L2BAMS2_00105. Alternatively: Octanoyl-[acp] + NADP+ <=> trans-Oct-2-enoyl-[acp] + NADPH + H+ (R04959, EC 1.3.1.10). Catalysed by enoyl-[acyl-carrier protein] reductase I: L2BAMS2_00105.
13) Octanoyl-[acp] + Malonyl-[acyl-carrier protein] <=> 3-Oxodecanoyl-[acp]. Octanoyl-[acp] + Malonyl-[acyl-carrier protein] <=> 3-Oxodecanoyl-[acp] + CO2 + Acyl-carrier protein (R04960, EC 2.3.1.179). Catalysed by 3-oxoacyl-[acyl-carrier-protein] synthase II: L2BAMS2_00818.
14) 3-Oxodecanoyl-[acp] <=> (3R)-3-Hydroxydecanoyl-[acyl-carrier protein]. (3R)-3-Hydroxydecanoyl-[acyl-carrier protein] + NADP+ <=> 3-Oxodecanoyl-[acp] + NADPH (R04534, EC 1.1.1.100). Catalysed by 3-oxoacyl-[acyl-carrier protein] reductase: L2BAMS2_00242.
15) (3R)-3-Hydroxydecanoyl-[acyl-carrier protein] <=> trans-Dec-2-enoyl-[acp]. (3R)-3-Hydroxydecanoyl-[acyl-carrier protein] <=> trans-Dec-2-enoyl-[acp] + H2O (R04535, EC 4.2.1.59). Catalysed by 3-hydroxyacyl-[acyl-carrier-protein] dehydratase: L2BAMS2_00558.
16) trans-Dec-2-enoyl-[acp] <=> Decanoyl-[acp]. Decanoyl-[acp] + NAD+ <=> trans-Dec-2-enoyl-[acp] + NADH + H+ (R04961, EC 1.3.1.9). Catalysed by enoyl-[acyl-carrier protein] reductase I: L2BAMS2_00105. Alternatively: Decanoyl-[acp] + NADP+ <=> trans-Dec-2-enoyl-[acp] + NADPH + H+ (R04962, EC 1.3.1.10). Catalysed by enoyl-[acyl-carrier protein] reductase I: L2BAMS2_00105.
17) Decanoyl-[acp] + Malonyl-[acyl-carrier protein] <=> 3-Oxododecanoyl-[acp]. Decanoyl-[acp] + Malonyl-[acyl-carrier protein] <=> 3-Oxododecanoyl-[acp] + CO2 + Acyl-carrier protein (R04963, EC 2.3.1.179). Catalysed by 3-oxoacyl-[acyl-carrier-protein] synthase II: L2BAMS2_00818.
18) 3-Oxododecanoyl-[acp] <=> (3R)-3-Hydroxydodecanoyl-[acyl-carrier protein]. (3R)-3-Hydroxydodecanoyl-[acyl-carrier protein] + NADP+ <=> 3-Oxododecanoyl-[acp] + NADPH + H+ (R04964, EC 1.1.1.100). Catalysed by 3-oxoacyl-[acyl-carrier protein] reductase: L2BAMS2_00242.
19) (3R)-3-Hydroxydodecanoyl-[acyl-carrier protein] <=> trans-Dodec-2-enoyl-[acp]. (3R)-3-Hydroxydodecanoyl-[acyl-carrier protein] <=> trans-Dodec-2-enoyl-[acp] + H2O (R04965, EC 4.2.1.59). Catalysed by 3-hydroxyacyl-[acyl-carrier-protein] dehydratase: L2BAMS2_00558.
20) trans-Dodec-2-enoyl-[acp] <=> Dodecanoyl-[acyl-carrier protein]. Dodecanoyl-[acyl-carrier protein] + NAD+ <=> trans-Dodec-2-enoyl-[acp] + NADH + H+ (R04724, EC 1.3.1.9). Catalysed by enoyl-[acyl-carrier protein] reductase I: L2BAMS2_00105. Alternatively: Dodecanoyl-[acyl-carrier protein] + NADP+ <=> trans-Dodec-2-enoyl-[acp] + NADPH + H+ (R04725, EC 1.3.1.10). Catalysed by enoyl-[acyl-carrier protein] reductase I: L2BAMS2_00105.
21) Dodecanoyl-[acyl-carrier protein] + Malonyl-[acyl-carrier protein] <=> 3-Oxotetradecanoyl-[acp]. Dodecanoyl-[acyl-carrier protein] + Malonyl-[acyl-carrier protein] <=> 3-Oxotetradecanoyl-[acp] + CO2 + Acyl-carrier protein (R04726, EC 2.3.1.179). Catalysed by 3-oxoacyl-[acyl-carrier-protein] synthase II: L2BAMS2_00818.
22) 3-Oxotetradecanoyl-[acp] <=> (3R)-3-Hydroxytetradecanoyl-[acyl-carrier protein]. (3R)-3-Hydroxytetradecanoyl-[acyl-carrier protein] + NADP+ <=> 3-Oxotetradecanoyl-[acp] + NADPH + H+ (R04566, EC 1.1.1.100). Catalysed by 3-oxoacyl-[acyl-carrier protein] reductase: L2BAMS2_00242.
23) (3R)-3-Hydroxytetradecanoyl-[acyl-carrier protein] <=> trans-Tetradec-2-enoyl-[acp]. (3R)-3-Hydroxytetradecanoyl-[acyl-carrier protein] <=> trans-Tetradec-2-enoyl-[acp] + H2O (R04568, EC 4.2.1.59). Catalysed by 3-hydroxyacyl-[acyl-carrier-protein] dehydratase: L2BAMS2_00558.
24) trans-Tetradec-2-enoyl-[acp] <=> Tetradecanoyl-[acp]. Tetradecanoyl-[acp] + NAD+ <=> trans-Tetradec-2-enoyl-[acp] + NADH + H+ (R04966, EC 1.3.1.9). Catalysed by enoyl-[acyl-carrier protein] reductase I: L2BAMS2_00105. Alternatively: Tetradecanoyl-[acp] + NADP+ <=> trans-Tetradec-2-enoyl-[acp] + NADPH + H+ (R04967, EC 1.3.1.10). Catalysed by enoyl-[acyl-carrier protein] reductase I: L2BAMS2_00105.
25) Tetradecanoyl-[acp] + Malonyl-[acyl-carrier protein] <=> 3-Oxohexadecanoyl-[acp]. Tetradecanoyl-[acp] + Malonyl-[acyl-carrier protein] <=> 3-Oxohexadecanoyl-[acp] + CO2 + Acyl-carrier protein (R04968, EC 2.3.1.179). Catalysed by 3-oxoacyl-[acyl-carrier-protein] synthase II: L2BAMS2_00818.
26) 3-Oxohexadecanoyl-[acp] <=> (3R)-3-Hydroxypalmitoyl-[acyl-carrier protein]. (3R)-3-Hydroxypalmitoyl-[acyl-carrier protein] + NADP+ <=> 3-Oxohexadecanoyl-[acp] + NADPH + H+ (R04543, EC 1.1.1.100). Catalysed by 3-oxoacyl-[acyl-carrier protein] reductase: L2BAMS2_00242.
27) (3R)-3-Hydroxypalmitoyl-[acyl-carrier protein] <=> trans-Hexadec-2-enoyl-[acp]. (3R)-3-Hydroxypalmitoyl-[acyl-carrier protein] <=> trans-Hexadec-2-enoyl-[acp] + H2O (R04544, EC 4.2.1.59). Catalysed by 3-hydroxyacyl-[acyl-carrier-protein] dehydratase: L2BAMS2_00558.
28) trans-Hexadec-2-enoyl-[acp] <=> Hexadecanoyl-[acp]. Hexadecanoyl-[acp] + NAD+ <=> trans-Hexadec-2-enoyl-[acp] + NADH + H+ (R04969, EC 1.3.1.9). Catalysed by enoyl-[acyl-carrier protein] reductase I: L2BAMS2_00105. Alternatively: Hexadecanoyl-[acp] + NADP+ <=> trans-Hexadec-2-enoyl-[acp] + NADPH + H+ (R04970, EC 1.3.1.10). Catalysed by enoyl-[acyl-carrier protein] reductase I: L2BAMS2_00105.

Pentose phosphate pathway (Pentose phosphate cycle) (module M00004, complete in this genome):
1) beta-D-Glucose 6-phosphate <=> D-Glucono-1,5-lactone 6-phosphate. beta-D-Glucose 6-phosphate + NADP+ <=> D-Glucono-1,5-lactone 6-phosphate + NADPH + H+ (R02736, EC 1.1.1.363, 1.1.1.49). Catalysed by glucose-6-phosphate 1-dehydrogenase: L2BAMS2_00186. Alternatively: beta-D-Glucose 6-phosphate + NAD+ <=> D-Glucono-1,5-lactone 6-phosphate + NADH + H+ (R10907, EC 1.1.1.363). Catalysed by glucose-6-phosphate 1-dehydrogenase: L2BAMS2_00186.
2) D-Glucono-1,5-lactone 6-phosphate <=> 6-Phospho-D-gluconate. D-Glucono-1,5-lactone 6-phosphate + H2O <=> 6-Phospho-D-gluconate (R02035, EC 3.1.1.31). Catalysed by 6-phosphogluconolactonase: L2BAMS2_00187.
3) 6-Phospho-D-gluconate <=> D-Ribulose 5-phosphate. 6-Phospho-D-gluconate + NADP+ <=> D-Ribulose 5-phosphate + CO2 + NADPH + H+ (R01528, EC 1.1.1.44). Catalysed by 6-phosphogluconate dehydrogenase: L2BAMS2_00066. Alternatively: 6-Phospho-D-gluconate + NAD+ <=> D-Ribulose 5-phosphate + CO2 + NADH + H+ (R10221, EC 1.1.1.343). Catalysed by 6-phosphogluconate dehydrogenase: L2BAMS2_00066.
4) D-Ribulose 5-phosphate <=> D-Xylulose 5-phosphate (R01529, EC 5.1.3.1). Catalysed by ribulose-phosphate 3-epimerase: L2BAMS2_00123.
5) From the product of step 3: D-Ribulose 5-phosphate <=> D-Ribose 5-phosphate. D-Ribose 5-phosphate <=> D-Ribulose 5-phosphate (R01056, EC 5.3.1.6). Catalysed by ribose 5-phosphate isomerase A: L2BAMS2_00216.
6) D-Ribose 5-phosphate + D-Xylulose 5-phosphate <=> Sedoheptulose 7-phosphate + D-Glyceraldehyde 3-phosphate. Sedoheptulose 7-phosphate + D-Glyceraldehyde 3-phosphate <=> D-Ribose 5-phosphate + D-Xylulose 5-phosphate (R01641, EC 2.2.1.1). Catalysed by transketolase: L2BAMS2_00797.
7) Sedoheptulose 7-phosphate + D-Glyceraldehyde 3-phosphate <=> D-Erythrose 4-phosphate + D-Fructose 6-phosphate (R08575, EC 2.2.1.2). Catalysed by transaldolase: L2BAMS2_00318.
8) D-Erythrose 4-phosphate + D-Xylulose 5-phosphate <=> D-Fructose 6-phosphate + D-Glyceraldehyde 3-phosphate. D-Fructose 6-phosphate + D-Glyceraldehyde 3-phosphate <=> D-Erythrose 4-phosphate + D-Xylulose 5-phosphate (R01067, EC 2.2.1.1). Catalysed by transketolase: L2BAMS2_00797.
9) D-Fructose 6-phosphate <=> alpha-D-Glucose 6-phosphate. alpha-D-Glucose 6-phosphate <=> D-Fructose 6-phosphate (R13199, EC 5.3.1.9). Catalysed by glucose-6-phosphate isomerase: L2BAMS2_00391.
10) alpha-D-Glucose 6-phosphate <=> beta-D-Glucose 6-phosphate (R02739, EC 5.3.1.9). Catalysed by glucose-6-phosphate isomerase: L2BAMS2_00391.

Heme biosynthesis, plants and bacteria, glutamate => heme (module M00121, complete in this genome):
1) L-Glutamate <=> L-Glutamyl-tRNA(Glu). tRNA(Glu) + L-Glutamate + ATP <=> L-Glutamyl-tRNA(Glu) + Diphosphate + AMP (R05578, EC 6.1.1.17). Catalysed by glutamyl-tRNA synthetase: L2BAMS2_00464.
2) L-Glutamyl-tRNA(Glu) <=> (S)-4-Amino-5-oxopentanoate. L-Glutamyl-tRNA(Glu) + NADPH + H+ <=> (S)-4-Amino-5-oxopentanoate + tRNA(Glu) + NADP+ (R04109, EC 1.2.1.70). Catalysed by glutamyl-tRNA reductase: L2BAMS2_00696.
3) (S)-4-Amino-5-oxopentanoate <=> 5-Aminolevulinate. 5-Aminolevulinate <=> (S)-4-Amino-5-oxopentanoate (R02272, EC 5.4.3.8). Catalysed by glutamate-1-semialdehyde 2,1-aminomutase: L2BAMS2_00213.
4) 5-Aminolevulinate <=> Porphobilinogen. 2 5-Aminolevulinate <=> Porphobilinogen + 2 H2O (R00036, EC 4.2.1.24). Catalysed by porphobilinogen synthase: L2BAMS2_00664.
5) Porphobilinogen <=> Hydroxymethylbilane. 4 Porphobilinogen + H2O <=> Hydroxymethylbilane + 4 Ammonia (R00084, EC 2.5.1.61). Catalysed by hydroxymethylbilane synthase: L2BAMS2_00304.
6) Hydroxymethylbilane <=> Uroporphyrinogen III. Hydroxymethylbilane <=> Uroporphyrinogen III + H2O (R03165, EC 4.2.1.75). Catalysed by uroporphyrinogen-III synthase: L2BAMS2_00451.
7) Uroporphyrinogen III <=> Coproporphyrinogen III. Uroporphyrinogen III <=> Coproporphyrinogen III + 4 CO2 (R03197, EC 4.1.1.37). Catalysed by uroporphyrinogen decarboxylase: L2BAMS2_00791.
8) Coproporphyrinogen III <=> Protoporphyrinogen IX. Coproporphyrinogen III + 2 S-Adenosyl-L-methionine <=> Protoporphyrinogen IX + 2 CO2 + 2 L-Methionine + 2 5'-Deoxyadenosine (R06895, EC 1.3.98.3). Catalysed by oxygen-independent coproporphyrinogen III oxidase: L2BAMS2_00790.
9) Protoporphyrinogen IX <=> Protoporphyrin. Protoporphyrinogen IX + 3 Oxygen <=> Protoporphyrin + 3 Hydrogen peroxide (R03222, EC 1.3.3.4). Catalysed by protoporphyrinogen/coproporphyrinogen III oxidase: L2BAMS2_00789.
10) Protoporphyrin <=> Heme. Protoporphyrin + Fe2+ <=> Heme + 2 H+ (R00310, EC 4.98.1.1). Catalysed by protoporphyrin/coproporphyrin ferrochelatase: L2BAMS2_00509.

Tetrahydrofolate biosynthesis, mediated by ribA and trpF, GTP => THF (module M00840, complete in this genome):
1) GTP <=> 2,5-Diamino-6-(5-phospho-D-ribosylamino)pyrimidin-4(3H)-one. GTP + 4 H2O <=> Formate + 2,5-Diamino-6-(5-phospho-D-ribosylamino)pyrimidin-4(3H)-one + 2 Orthophosphate (R00425, EC 3.5.4.25). Catalysed by 3,4-dihydroxy 2-butanone 4-phosphate synthase / GTP cyclohydrolase II: L2BAMS2_00771.
2) 2,5-Diamino-6-(5-phospho-D-ribosylamino)pyrimidin-4(3H)-one <=> Dihydroneopterin phosphate. 2,5-Diamino-6-(5-phospho-D-ribosylamino)pyrimidin-4(3H)-one <=> Dihydroneopterin phosphate + H2O (R11072, EC 4.2.1.160). Catalysed by 2,5-diamino-6-(5-phospho-D-ribosylamino)pyrimidin-4(3H)-one isomerase/dehydratase: L2BAMS2_00336.
3) Dihydroneopterin phosphate <=> 7,8-Dihydroneopterin. Reaction R04621. No gene is listed for this step.
4) 7,8-Dihydroneopterin <=> 6-(Hydroxymethyl)-7,8-dihydropterin. 7,8-Dihydroneopterin <=> Glycolaldehyde + 6-(Hydroxymethyl)-7,8-dihydropterin (R03504, EC 4.1.2.25). Catalysed by 7,8-dihydroneopterin aldolase/epimerase/oxygenase: L2BAMS2_00644.
5) 6-(Hydroxymethyl)-7,8-dihydropterin <=> 6-Hydroxymethyl-7,8-dihydropterin diphosphate. ATP + 6-(Hydroxymethyl)-7,8-dihydropterin <=> AMP + 6-Hydroxymethyl-7,8-dihydropterin diphosphate (R03503, EC 2.7.6.3). Catalysed by 2-amino-4-hydroxy-6-hydroxymethyldihydropteridine diphosphokinase / dihydropteroate synthase: L2BAMS2_00643.
6) From the product of step 4: 6-(Hydroxymethyl)-7,8-dihydropterin <=> Dihydropteroate. 6-(Hydroxymethyl)-7,8-dihydropterin + 4-Aminobenzoate <=> Dihydropteroate + H2O (R03066, EC 2.5.1.15). Catalysed by 2-amino-4-hydroxy-6-hydroxymethyldihydropteridine diphosphokinase / dihydropteroate synthase: L2BAMS2_00643.
7) From the product of step 5: 6-Hydroxymethyl-7,8-dihydropterin diphosphate <=> Dihydropteroate. 6-Hydroxymethyl-7,8-dihydropterin diphosphate + 4-Aminobenzoate <=> Diphosphate + Dihydropteroate (R03067, EC 2.5.1.15). Catalysed by 2-amino-4-hydroxy-6-hydroxymethyldihydropteridine diphosphokinase / dihydropteroate synthase: L2BAMS2_00643.
8) Dihydropteroate <=> Dihydrofolate. ATP + Dihydropteroate + L-Glutamate <=> ADP + Orthophosphate + Dihydrofolate (R02237, EC 6.3.2.12, 6.3.2.17). Catalysed by dihydrofolate synthase / folylpolyglutamate synthase: L2BAMS2_00641.
9) Dihydrofolate <=> Tetrahydrofolate. Tetrahydrofolate + NAD+ <=> Dihydrofolate + NADH + H+ (R00936, EC 1.5.1.3). Catalysed by dihydrofolate reductase: L2BAMS2_00642. Alternatively: Tetrahydrofolate + NADP+ <=> Dihydrofolate + NADPH + H+ (R00939, EC 1.5.1.3). Catalysed by dihydrofolate reductase: L2BAMS2_00642.

Deoxyribonucleotide biosynthesis, ADP/GDP/CDP/UDP => dATP/dGTP/dCTP/dUTP (module M00053, complete in this genome):
1) ADP <=> dADP. dADP + Thioredoxin disulfide + H2O <=> Thioredoxin + ADP (R02017, EC 1.17.4.1). Catalysed by ribonucleoside-diphosphate reductase alpha chain: L2BAMS2_00880; ribonucleoside-diphosphate reductase beta chain: L2BAMS2_00881.
2) dADP <=> dATP. ATP + dADP <=> ADP + dATP (R01137, EC 2.7.4.6). Catalysed by nucleoside-diphosphate kinase: L2BAMS2_00525.
3) New starting compound: GDP <=> dGDP. dGDP + Thioredoxin disulfide + H2O <=> GDP + Thioredoxin (R02019, EC 1.17.4.1). Catalysed by ribonucleoside-diphosphate reductase alpha chain: L2BAMS2_00880; ribonucleoside-diphosphate reductase beta chain: L2BAMS2_00881.
4) dGDP <=> dGTP. ATP + dGDP <=> ADP + dGTP (R01857, EC 2.7.4.6). Catalysed by nucleoside-diphosphate kinase: L2BAMS2_00525.
5) New starting compound: CDP <=> dCDP. dCDP + Thioredoxin disulfide + H2O <=> Thioredoxin + CDP (R02024, EC 1.17.4.1). Catalysed by ribonucleoside-diphosphate reductase alpha chain: L2BAMS2_00880; ribonucleoside-diphosphate reductase beta chain: L2BAMS2_00881.
6) dCDP <=> dCTP. ATP + dCDP <=> ADP + dCTP (R02326, EC 2.7.4.6). Catalysed by nucleoside-diphosphate kinase: L2BAMS2_00525.
7) New starting compound: UDP <=> dUDP. dUDP + Thioredoxin disulfide + H2O <=> Thioredoxin + UDP (R02018, EC 1.17.4.1). Catalysed by ribonucleoside-diphosphate reductase alpha chain: L2BAMS2_00880; ribonucleoside-diphosphate reductase beta chain: L2BAMS2_00881.
8) dUDP <=> dUTP. ATP + dUDP <=> ADP + dUTP (R02331, EC 2.7.4.6). Catalysed by nucleoside-diphosphate kinase: L2BAMS2_00525.

Shikimate pathway, phosphoenolpyruvate + erythrose-4P => chorismate (module M00022, complete in this genome):
1) Phosphoenolpyruvate + D-Erythrose 4-phosphate <=> 2-Dehydro-3-deoxy-D-arabino-heptonate 7-phosphate. Phosphoenolpyruvate + D-Erythrose 4-phosphate + H2O <=> 2-Dehydro-3-deoxy-D-arabino-heptonate 7-phosphate + Orthophosphate (R01826, EC 2.5.1.54). Catalysed by 3-deoxy-7-phosphoheptulonate synthase: L2BAMS2_00395.
2) 2-Dehydro-3-deoxy-D-arabino-heptonate 7-phosphate <=> 3-Dehydroquinate. 2-Dehydro-3-deoxy-D-arabino-heptonate 7-phosphate <=> 3-Dehydroquinate + Orthophosphate (R03083, EC 4.2.3.4). Catalysed by 3-dehydroquinate synthase: L2BAMS2_00382.
3) 3-Dehydroquinate <=> 3-Dehydroshikimate. 3-Dehydroquinate <=> 3-Dehydroshikimate + H2O (R03084, EC 4.2.1.10). Catalysed by 3-dehydroquinate dehydratase / shikimate dehydrogenase: L2BAMS2_00383.
4) 3-Dehydroshikimate <=> Shikimate. Shikimate + NADP+ <=> 3-Dehydroshikimate + NADPH + H+ (R02413, EC 1.1.1.25). Catalysed by 3-dehydroquinate dehydratase / shikimate dehydrogenase: L2BAMS2_00383.
5) Shikimate <=> Shikimate 3-phosphate. ATP + Shikimate <=> ADP + Shikimate 3-phosphate (R02412, EC 2.7.1.71). Catalysed by shikimate kinase: L2BAMS2_00380.
6) Shikimate 3-phosphate <=> 5-O-(1-Carboxyvinyl)-3-phosphoshikimate. Phosphoenolpyruvate + Shikimate 3-phosphate <=> Orthophosphate + 5-O-(1-Carboxyvinyl)-3-phosphoshikimate (R03460, EC 2.5.1.19). Catalysed by 3-phosphoshikimate 1-carboxyvinyltransferase: L2BAMS2_00379.
7) 5-O-(1-Carboxyvinyl)-3-phosphoshikimate <=> Chorismate. 5-O-(1-Carboxyvinyl)-3-phosphoshikimate <=> Chorismate + Orthophosphate (R01714, EC 4.2.3.5). Catalysed by chorismate synthase: L2BAMS2_00381.

Glycolysis, core module involving three-carbon compounds (module M00002, complete in this genome):
1) Glycerone phosphate <=> D-Glyceraldehyde 3-phosphate. D-Glyceraldehyde 3-phosphate <=> Glycerone phosphate (R01015, EC 5.3.1.1). Catalysed by triosephosphate isomerase (TIM): L2BAMS2_00337.
2) D-Glyceraldehyde 3-phosphate <=> 3-Phospho-D-glyceroyl phosphate. D-Glyceraldehyde 3-phosphate + Orthophosphate + NAD+ <=> 3-Phospho-D-glyceroyl phosphate + NADH + H+ (R01061, EC 1.2.1.12). Catalysed by glyceraldehyde 3-phosphate dehydrogenase (phosphorylating): L2BAMS2_00531.
3) 3-Phospho-D-glyceroyl phosphate <=> 3-Phospho-D-glycerate. ATP + 3-Phospho-D-glycerate <=> ADP + 3-Phospho-D-glyceroyl phosphate (R01512, EC 2.7.2.3). Catalysed by phosphoglycerate kinase: L2BAMS2_00732.
4) 3-Phospho-D-glycerate <=> 2-Phospho-D-glycerate. 2-Phospho-D-glycerate <=> 3-Phospho-D-glycerate (R01518, EC 5.4.2.11). Catalysed by 2,3-bisphosphoglycerate-dependent phosphoglycerate mutase: L2BAMS2_00762.
5) 2-Phospho-D-glycerate <=> Phosphoenolpyruvate. 2-Phospho-D-glycerate <=> Phosphoenolpyruvate + H2O (R00658, EC 4.2.1.11). Catalysed by enolase 1/2/3: L2BAMS2_00614.
6) Phosphoenolpyruvate <=> Pyruvate. ATP + Pyruvate <=> ADP + Phosphoenolpyruvate (R00200, EC 2.7.1.40). Catalysed by pyruvate kinase: L2BAMS2_00342.

Pyrimidine ribonucleotide biosynthesis, UMP => UDP/UTP,CDP/CTP (module M00052, complete in this genome):
1) UMP <=> UDP. ATP + UMP <=> ADP + UDP (R00158, EC 2.7.4.22). Catalysed by uridylate kinase: L2BAMS2_00715.
2) UDP <=> UTP. ATP + UDP <=> ADP + UTP (R00156, EC 2.7.4.6). Catalysed by nucleoside-diphosphate kinase: L2BAMS2_00525.
3) UTP <=> CTP. ATP + UTP + Ammonia <=> ADP + Orthophosphate + CTP (R00571, EC 6.3.4.2). Catalysed by CTP synthase: L2BAMS2_00184. Alternatively: ATP + UTP + L-Glutamine + H2O <=> ADP + Orthophosphate + CTP + L-Glutamate (R00573, EC 6.3.4.2). Catalysed by CTP synthase: L2BAMS2_00184.
4) CTP <=> CDP. ATP + CDP <=> ADP + CTP (R00570, EC 2.7.4.6). Catalysed by nucleoside-diphosphate kinase: L2BAMS2_00525.

Citrate cycle, second carbon oxidation, 2-oxoglutarate => oxaloacetate (module M00011, complete in this genome):
1) 2-Oxoglutarate + Enzyme N6-(lipoyl)lysine => [Dihydrolipoyllysine-residue succinyltransferase] S-succinyldihydrolipoyllysine. 2-Oxoglutarate + Thiamin diphosphate <=> 3-Carboxy-1-hydroxypropyl-ThPP + CO2 (R00621, EC 1.2.4.2). Catalysed by 2-oxoglutarate dehydrogenase E1 component: L2BAMS2_00056. Then: 3-Carboxy-1-hydroxypropyl-ThPP + Enzyme N6-(lipoyl)lysine <=> [Dihydrolipoyllysine-residue succinyltransferase] S-succinyldihydrolipoyllysine + Thiamin diphosphate (R03316, EC 1.2.4.2). Catalysed by 2-oxoglutarate dehydrogenase E1 component: L2BAMS2_00056. Alternatively: 2-Oxoglutarate + Enzyme N6-(lipoyl)lysine <=> [Dihydrolipoyllysine-residue succinyltransferase] S-succinyldihydrolipoyllysine + CO2 (R01700, EC 1.2.4.2). Catalysed by 2-oxoglutarate dehydrogenase E1 component: L2BAMS2_00056.
2) [Dihydrolipoyllysine-residue succinyltransferase] S-succinyldihydrolipoyllysine => Succinyl-CoA + Enzyme N6-(dihydrolipoyl)lysine. Succinyl-CoA + Enzyme N6-(dihydrolipoyl)lysine <=> CoA + [Dihydrolipoyllysine-residue succinyltransferase] S-succinyldihydrolipoyllysine (R02570, EC 2.3.1.61). Catalysed by 2-oxoglutarate dehydrogenase E2 component (dihydrolipoamide succinyltransferase): L2BAMS2_00057, L2BAMS2_00414.
3) Enzyme N6-(dihydrolipoyl)lysine <=> Enzyme N6-(lipoyl)lysine. Enzyme N6-(dihydrolipoyl)lysine + NAD+ <=> Enzyme N6-(lipoyl)lysine + NADH + H+ (R07618, EC 1.8.1.4). Catalysed by dihydrolipoyl dehydrogenase: L2BAMS2_00584.
4) Succinyl-CoA <=> Succinate. ATP + Succinate + CoA <=> ADP + Orthophosphate + Succinyl-CoA (R00405, EC 6.2.1.5). Catalysed by succinyl-CoA synthetase alpha subunit: L2BAMS2_00875; succinyl-CoA synthetase beta subunit: L2BAMS2_00874.
5) Succinate <=> Fumarate. Quinone + Succinate <=> Hydroquinone + Fumarate (R02164, EC 1.3.5.1). Catalysed by succinate dehydrogenase flavoprotein subunit: L2BAMS2_00619; succinate dehydrogenase iron-sulfur subunit: L2BAMS2_00618; succinate dehydrogenase cytochrome b subunit: L2BAMS2_00620.
6) Fumarate <=> (S)-Malate. (S)-Malate <=> Fumarate + H2O (R01082, EC 4.2.1.2). Catalysed by fumarate hydratase, class II: L2BAMS2_00912.
7) (S)-Malate <=> Oxaloacetate. (S)-Malate + NAD+ <=> Oxaloacetate + NADH + H+ (R00342, EC 1.1.1.37). Catalysed by malate dehydrogenase: L2BAMS2_00389.

Fatty acid biosynthesis, initiation (module M00082, complete in this genome):
1) Acetyl-CoA <=> Malonyl-CoA. ATP + Acetyl-CoA + HCO3- <=> ADP + Orthophosphate + Malonyl-CoA (R00742, EC 6.4.1.2). Catalysed by acetyl-CoA carboxylase, biotin carboxylase subunit: L2BAMS2_00126; acetyl-CoA carboxylase carboxyl transferase subunit alpha: L2BAMS2_00270; acetyl-CoA carboxylase carboxyl transferase subunit beta: L2BAMS2_00298; acetyl-CoA carboxylase biotin carboxyl carrier protein: L2BAMS2_00125.
2) Malonyl-CoA <=> Malonyl-[acyl-carrier protein]. Malonyl-CoA + Acyl-carrier protein <=> CoA + Malonyl-[acyl-carrier protein] (R01626, EC 2.3.1.39). Catalysed by [acyl-carrier-protein] S-malonyltransferase: L2BAMS2_00243.
3) From the substrate of step 1: Acetyl-CoA <=> Acetyl-[acyl-carrier protein]. Reaction R01624. No gene is listed for this step.
4) Acetyl-[acyl-carrier protein] + Malonyl-[acyl-carrier protein] <=> Acetoacetyl-[acp]. Reaction R04355 (L2BAMS2_00818), as in step 1 of module M00083.
  Alternative to steps 3-4: Acetyl-CoA + Malonyl-[acyl-carrier protein] <=> Acetoacetyl-[acp]. Acetyl-CoA + Malonyl-[acyl-carrier protein] <=> Acetoacetyl-[acp] + CoA + CO2 (R10707, EC 2.3.1.180). Catalysed by 3-oxoacyl-[acyl-carrier-protein] synthase III: L2BAMS2_00244.

UDP-GlcNAc biosynthesis, prokaryotes, Fru-6P => UDP-GlcNAc (module M00909, complete in this genome):
1) D-Fructose 6-phosphate <=> D-Glucosamine 6-phosphate. L-Glutamine + D-Fructose 6-phosphate <=> L-Glutamate + D-Glucosamine 6-phosphate (R00768, EC 2.6.1.16). Catalysed by glutamine---fructose-6-phosphate transaminase (isomerizing): L2BAMS2_00868.
2) D-Glucosamine 6-phosphate <=> alpha-D-Glucosamine 1-phosphate. alpha-D-Glucosamine 1-phosphate <=> D-Glucosamine 6-phosphate (R02060, EC 5.4.2.10). Catalysed by phosphoglucosamine mutase: L2BAMS2_00867.
3) alpha-D-Glucosamine 1-phosphate <=> N-Acetyl-alpha-D-glucosamine 1-phosphate. Acetyl-CoA + alpha-D-Glucosamine 1-phosphate <=> CoA + N-Acetyl-alpha-D-glucosamine 1-phosphate (R05332, EC 2.3.1.157). Catalysed by glucosamine-1-phosphate N-acetyltransferase: L2BAMS2_00659.
4) N-Acetyl-alpha-D-glucosamine 1-phosphate <=> UDP-N-acetyl-alpha-D-glucosamine. UTP + N-Acetyl-alpha-D-glucosamine 1-phosphate <=> Diphosphate + UDP-N-acetyl-alpha-D-glucosamine (R00416, EC 2.7.7.23). Catalysed by UDP-N-acetylglucosamine/UDP-N-acetylgalactosamine diphosphorylase: L2BAMS2_00755.

Phosphatidylethanolamine (PE) biosynthesis, PA => PS => PE (module M00093, complete in this genome):
1) Phosphatidate <=> CDP-diacylglycerol. CTP + Phosphatidate <=> Diphosphate + CDP-diacylglycerol (R01799, EC 2.7.7.41). Catalysed by phosphatidate cytidylyltransferase: L2BAMS2_00470.
2) CDP-diacylglycerol <=> Phosphatidylserine. CDP-diacylglycerol + L-Serine <=> CMP + Phosphatidylserine (R01800, EC 2.7.8.8). Catalysed by CDP-diacylglycerol---serine O-phosphatidyltransferase: L2BAMS2_00879.
3) Phosphatidylserine <=> Phosphatidylethanolamine. Phosphatidylserine <=> Phosphatidylethanolamine + CO2 (R02055, EC 4.1.1.65). Catalysed by phosphatidylserine decarboxylase: L2BAMS2_00738.

Glycogen biosynthesis, glucose-1P => glycogen/starch (module M00854, complete in this genome):
1) D-Glucose 1-phosphate <=> UDP-glucose. Reaction R00289. No gene is listed for this step.
2) UDP-glucose <=> Amylose. Reaction R00292. No gene is listed for this step.
3) From the substrate of step 1: D-Glucose 1-phosphate <=> ADP-glucose. ATP + D-Glucose 1-phosphate <=> Diphosphate + ADP-glucose (R00948, EC 2.7.7.27). Catalysed by glucose-1-phosphate adenylyltransferase: L2BAMS2_00513.
4) ADP-glucose <=> Amylose. ADP-glucose + Amylose <=> ADP + Amylose (R02421, EC 2.4.1.21). Catalysed by starch synthase: L2BAMS2_00846.
5) Amylose <=> Starch (R02110, EC 2.4.1.18). Catalysed by 1,4-alpha-glucan branching enzyme: L2BAMS2_00925.

Reductive pentose phosphate cycle (Calvin cycle) (module M00165, partly present):
1) CO2 + D-Ribulose 1,5-bisphosphate <=> 3-Phospho-D-glycerate. Reaction R00024. No gene is listed for this step.
2) 3-Phospho-D-glycerate <=> 3-Phospho-D-glyceroyl phosphate. Reaction R01512 (L2BAMS2_00732), as in step 3 of module M00002.
3) 3-Phospho-D-glyceroyl phosphate <=> D-Glyceraldehyde 3-phosphate. Reaction R01061 (L2BAMS2_00531), as in step 2 of module M00002.
4) D-Glyceraldehyde 3-phosphate <=> Glycerone phosphate. Reaction R01015 (L2BAMS2_00337), as in step 1 of module M00002.
5) D-Glyceraldehyde 3-phosphate + Glycerone phosphate <=> D-Fructose 1,6-bisphosphate. D-Fructose 1,6-bisphosphate <=> Glycerone phosphate + D-Glyceraldehyde 3-phosphate (R01068, EC 4.1.2.13). Catalysed by fructose-bisphosphate aldolase, class I: L2BAMS2_00218.
6) D-Fructose 1,6-bisphosphate <=> D-Fructose 6-phosphate. Reaction R00762. No gene is listed for this step.
7) D-Fructose 6-phosphate + D-Glyceraldehyde 3-phosphate <=> D-Erythrose 4-phosphate + D-Xylulose 5-phosphate. Reaction R01067 (L2BAMS2_00797), as in step 8 of module M00004.
8) D-Erythrose 4-phosphate + Glycerone phosphate <=> Sedoheptulose 1,7-bisphosphate. Sedoheptulose 1,7-bisphosphate <=> Glycerone phosphate + D-Erythrose 4-phosphate (R01829, EC 4.1.2.13). Catalysed by fructose-bisphosphate aldolase, class I: L2BAMS2_00218.
9) From the product of step 7: D-Erythrose 4-phosphate + D-Fructose 6-phosphate <=> Sedoheptulose 7-phosphate + D-Glyceraldehyde 3-phosphate. Reaction R08575 (L2BAMS2_00318), as in step 7 of module M00004.
10) From the product of step 8: Sedoheptulose 1,7-bisphosphate <=> Sedoheptulose 7-phosphate. Reaction R01845. No gene is listed for this step.
